Terpenoid backbone biosynthesis in Anaplasma phagocytophilum str. HZ
Subsystem of 212042.8 (emmamglass/PATHGENN), a genome-scale metabolic model of Anaplasma phagocytophilum str. HZ. It holds 9 reactions and 8 genes.
The model file names no subsystems; reactions are grouped by the subsystem or pathway that their identifiers have in BiGG, VMH, KEGG or MetaCyc, so a group may be only a fragment of its pathway.
The model names genes by KEGG entries, such as aph:APH_0442. These are probably homologs, not this organism's own genes.

- 2-C-methyl-D-erythritol2-4-cyclodiphosphate + 2 H+ + 2 Reducedferredoxin <=> H2O + 1-Hydroxy-2-methyl-2-butenyl 4-diphosphate + 2 Oxidizedferredoxin in the cytosol. (E)-4-hydroxy-3-methylbut-2-en-1-yl-diphosphate:oxidized ferredoxin (EC 1.17.7.1), encoded by aph:APH_0442.
- 1-Hydroxy-2-methyl-2-butenyl 4-diphosphate + NADH + H+ => DMAPP + H2O + NAD in the cytosol. (E)-4-hydroxy-3-methylbut-2-en-1-yl diphosphate reductase (EC 1.17.1.2), encoded by aph:APH_0380 or sth:STH1670.
- Isopentenyldiphosphate + DMAPP => PPi + H+ + Geranyldiphosphate in the cytosol. (2E,6E)-farnesyl diphosphate synthetase (EC 2.5.1.1), encoded by aph:APH_0329.
- Geranyldiphosphate + Isopentenyldiphosphate => PPi + H+ + Farnesyldiphosphate in the cytosol. (2E,6E)-farnesyl diphosphate synthase (EC 2.5.1.10), encoded by aph:APH_0329.
- 5 Isopentenyldiphosphate + Farnesyldiphosphate => Farnesylfarnesylgeraniol + 5 PPi + 5 H+ in the cytosol. (2E,6E)-Farnesyl-Diphosphate:Isopentenyl-Diphosphate Farnesyltranstransferase (Adding 5 Isopentenyl Units) (EC 2.5.1.90), encoded by apy:YYU_05760.
- NADPH + H+ + 1-Hydroxy-2-methyl-2-butenyl 4-diphosphate => Isopentenyldiphosphate + H2O + NADP in the cytosol. (E)-4-hydroxy-3-methylbut-2-en-1-yl diphosphate reductase (EC 1.17.1.2), encoded by aph:APH_0380 or sth:STH1670.
- 2-C-methyl-D-erythritol4-phosphate + NADP <=> NADPH + H+ + 1-deoxy-D-xylulose5-phosphate in the cytosol. 1-Deoxy-D-xylulose-5-phosphate isomeroreductase (EC 1.1.1.267), encoded by aph:APH_0440.
- CMP + 2-C-methyl-D-erythritol2-4-cyclodiphosphate => 2-phospho-4--cytidine5-diphospho-2-C-methyl-D-erythritol in the cytosol. 2-C-methyl-D-erythritol 2,4-cyclodiphosphate synthase (EC 4.6.1.12), encoded by apy:YYU_05900.
- 4--cytidine5-diphospho-2-C-methyl-D-erythritol + ATP <=> ADP + H+ + 2-phospho-4--cytidine5-diphospho-2-C-methyl-D-erythritol in the cytosol. Cdp-Me Kinase (EC 2.7.1.148), encoded by aph:APH_0574.

Genes: aph:APH_0380, sth:STH1670, aph:APH_0442, apy:YYU_05760, aph:APH_0329, aph:APH_0440, apy:YYU_05900, aph:APH_0574